One subsystem of AGORA2 Bacteroides fragilis 3 1 12, a genome-scale metabolic model of Bacteroides fragilis 3 1 12, version 2.01: 10 reactions and 12 genes.

- chorismate + L-glutamine -> anthranilate + L-glutamate + proton + Pyruvate in the cytosol. anthranilate synthase (EC 4.1.3.27), encoded by 457424.5.1630_1.peg or 457424.5.1631_2.peg.
- anthranilate + 5-Phospho-alpha-D-ribose 1-diphosphate -> Diphosphate + N-(5-Phospho-D-ribosyl)anthranilate in the cytosol. anthranilate phosphoribosyltransferase (EC 2.4.2.18), encoded by 457424.5.1632_5.peg.
- N-(5-Phospho-D-ribosyl)anthranilate <-> 1-(2-Carboxyphenylamino)-1-deoxy-D-ribulose 5-phosphate in the cytosol. phosphoribosylanthranilate isomerase (EC 5.3.1.24), encoded by 457424.5.1634_6.peg.
- 1-(2-Carboxyphenylamino)-1-deoxy-D-ribulose 5-phosphate + proton -> C-(3-Indolyl)-glycerol 3-phosphate + Carbon dioxide + Water in the cytosol. indole-3-glycerol-phosphate synthase (EC 4.1.1.48), encoded by 457424.5.1633_9.peg.
- C-(3-Indolyl)-glycerol 3-phosphate + L-serine -> Glyceraldehyde 3-phosphate + Water + L-tryptophan in the cytosol. tryptophan synthase (indoleglycerol phosphate) (EC 4.2.1.20), encoded by 457424.5.1629_11.peg or 457424.5.1635_10.peg.
- 2-Oxoglutarate + L-tryptophan <-> L-glutamate + Indolepyruvate in the cytosol. tryptophan transaminase (EC 2.6.1.27), encoded by 457424.5.peg.3166.
- Water + L-tryptophan -> Indole + Ammonium + Pyruvate in the cytosol. TRPAS2i, no gene assigned.
- Indole + L-serine -> Water + L-tryptophan in the cytosol. tryptophan synthase (indole) (EC 4.2.1.122, 4.2.1.20), encoded by 457424.5.peg.1629 and 457424.5.peg.1635.
- C-(3-Indolyl)-glycerol 3-phosphate -> Glyceraldehyde 3-phosphate + Indole in the cytosol. tryptophan synthase (indoleglycerol phosphate) (EC 4.1.2.8, 4.2.1.20), encoded by 457424.5.peg.1629 and 457424.5.peg.1635.
- chorismate + Ammonium -> anthranilate + Water + proton + Pyruvate in the cytosol. anthranilate synthase 2 (EC 4.1.3.27), encoded by 457424.5.peg.1630 and 457424.5.peg.1631.

Genes: 457424.5.1632_5.peg, 457424.5.1630_1.peg, 457424.5.1631_2.peg, 457424.5.peg.1630, 457424.5.peg.1631, 457424.5.1633_9.peg, 457424.5.1634_6.peg, 457424.5.1629_11.peg, 457424.5.1635_10.peg, 457424.5.peg.1629, 457424.5.peg.1635, 457424.5.peg.3166

Subsystem: Tryptophan metabolism